succinate to cytochrome c oxidase via plastocyanin in an organism or community that the file does not name
Subsystem of TRUNC_050 (petemeng/metagenomics-best-practices), a genome-scale metabolic model of an organism or community that the file does not name. It holds 7 reactions and 1 gene.

reaction | equation | compartment | EC | gene rule | PMID
fumarate reductase | Fumarate + Menaquinol 8 → Succinate + Menaquinone 8 | cytosol | 1.3.5.1 | TRUNC_050__k141_16170_11 | -
fumarate reductase complex (i.e. FRD, involved in anaerobic respiration, repressed in aerobic respiration) | Succinate + Ubiquinone-8 → Fumarate + Ubiquinol-8 | cytosol | 1.3.5.1 | TRUNC_050__k141_16170_11 | -
fumarate reductase | Fumarate + 2-Demethylmenaquinol 8 → Succinate + 2-Demethylmenaquinone 8 | cytosol | 1.3.5.1 | TRUNC_050__k141_16170_11 | -
Succinic dehydrogenase | Succinate + Ubiquinone-6 → Fumarate + Ubiquinol-6 | cytosol | 1.3.5.1 | TRUNC_050__k141_16170_11 | -
fumarate reductase | Fumarate + Menaquinol6 → Succinate + Menaquinone6 | cytosol | 1.3.5.1 | TRUNC_050__k141_16170_11 | -
succinate dehydrogenase (menaquinol 7:0 proton) | Fumarate [cytosol] + mql7 [extracellular space] ⇌ Succinate [cytosol] + Menaquinone 7 [extracellular space] | several | 1.3.5.1 | TRUNC_050__k141_16170_11 | -
succinate dehydrogenase (methylmenaquinol 7: 0proton) | Fumarate [cytosol] + methymenaquinol 7 [extracellular space] → Succinate [cytosol] + methylmenaquinone 7 [extracellular space] | several | 1.3.5.1 | TRUNC_050__k141_16170_11 | -